YT_bin_6_pep (JianfengLiu1/Biohydrogen_GEMs_iMeta): Arginine and proline metabolism
Organism: an organism or community that the file does not name
15 reactions and 11 genes.
The model file names no subsystems; reactions are grouped by the subsystem or pathway that their identifiers have in BiGG, VMH, KEGG or MetaCyc, so a group may be only a fragment of its pathway.

1. 4-aminobutyrate transaminase, EC 2.6.1.19
   4-Aminobutanoate + 2-Oxoglutarate → L-Glutamate + Succinic semialdehyde  (cytosol)
   Genes: YT_bin_6_GM000951

2. N-acetylglutamate synthase, EC 2.3.1.1
   Acetyl-CoA + L-Glutamate → N-Acetyl-L-glutamate + CoA + H+  (cytosol)
   Genes: YT_bin_6_GM001111

3. Acetylglutamate kinase, EC 2.7.2.8
   N-Acetyl-L-glutamate + ATP → N-Acetyl-L-glutamyl 5-phosphate + ADP  (cytosol)
   Genes: YT_bin_6_GM000952

4. N-acetyl-g-glutamyl-phosphate reductase, EC 1.2.1.38
   N-Acetyl-L-glutamate 5-semialdehyde + NADP+ + Phosphate ⇌ N-Acetyl-L-glutamyl 5-phosphate + H+ + NADPH  (cytosol)

5. Acetylornithine transaminase, EC 2.6.1.11
   N2-Acetyl-L-ornithine + 2-Oxoglutarate ⇌ N-Acetyl-L-glutamate 5-semialdehyde + L-Glutamate  (cytosol)
   Genes: YT_bin_6_GM000951

6. Glutamate 5-kinase, EC 2.7.2.11
   ATP + L-Glutamate → ADP + L-Glutamate 5-phosphate  (cytosol)
   Genes: YT_bin_6_GM000315

7. Glutamate-5-semialdehyde dehydrogenase, EC 1.2.1.41
   L-Glutamate 5-phosphate + H+ + NADPH → L-Glutamate 5-semialdehyde + NADP+ + Phosphate  (cytosol)
   Genes: YT_bin_6_GM001026

8. L-glutamate 5-semialdehyde dehydratase (spontaneous)
   L-Glutamate 5-semialdehyde → 1-Pyrroline-5-carboxylate + H2O + H+  (cytosol)
   Genes: none (spontaneous)

9. Pyrroline-5-carboxylate reductase, EC 1.5.1.2
   1-Pyrroline-5-carboxylate + 2 H+ + NADPH → NADP+ + L-Proline  (cytosol)
   Genes: YT_bin_6_GM001383

10. Pyrroline-5-carboxylate reductase(nadh), EC 1.5.1.2, 1.5.99.8
   1-Pyrroline-5-carboxylate + 2 H+ + NADH → NAD+ + L-Proline  (cytosol)
   Genes: YT_bin_6_GM001383

11. Ornithine transaminase, EC 2.6.1.13
   2-Oxoglutarate + Ornithine ⇌ L-Glutamate 5-semialdehyde + L-Glutamate  (cytosol)
   Genes: YT_bin_6_GM000951

12. Glutamate 5 semialdehyde dehydrogenase, EC 1.2.1.41
   L-Glutamate 5-phosphate + H+ + NADH → L-Glutamate 5-semialdehyde + NAD+ + Phosphate  (cytosol)
   Genes: YT_bin_6_GM001026

13. Argininosuccinate synthase, EC 6.3.4.5
   L-Aspartate + ATP + L-Citrulline → AMP + N(omega)-(L-Arginino)succinate + H+ + Diphosphate  (cytosol)
   Genes: YT_bin_6_GM001344

14. Argininosuccinate lyase, EC 4.3.2.1
   N(omega)-(L-Arginino)succinate ⇌ L-Arginine + Fumarate  (cytosol)
   Genes: YT_bin_6_GM001343

15. Carbamoyl-phosphate synthase (glutamine-hydrolysing), EC 6.3.5.5
   2 ATP + L-Glutamine + H2O + Bicarbonate → 2 ADP + Carbamoyl phosphate + L-Glutamate + 2 H+ + Phosphate  (cytosol)
   Genes: YT_bin_6_GM000193 or YT_bin_6_GM000766 or YT_bin_6_GM001288 or (YT_bin_6_GM000193 and YT_bin_6_GM001288)